Path2Models BMID000000142455: Fatty acid elongation
Organism: Candidatus Kinetoplastibacterium crithidii (ex Angomonas deanei ATCC 30255)
1 reaction and 1 gene.
The model assigns no subsystems; reactions are grouped by the KEGG pathway of their KEGG reaction, so a group may be only a fragment of its pathway. Arrows are two-way because the pipeline did not curate directions.

- H2O + palmitoyl-CoA <=> H(+) + palmitate + CoA in the intracellular. Palmitoyl-CoA hydrolase (EC 3.1.2.2, 3.1.2.22), encoded by CKCE_0719.